FUCDEGRA-NP in an organism or community that the file does not name
Subsystem of Mada85 (Talon-Jost/SynCom), a genome-scale metabolic model of an organism or community that the file does not name. It holds 4 reactions and 1 gene.

- NAD + 1,2-Ethanediol <-> H+ + NADH + Glycolaldehyde in the cytosol. 1,2-Ethanediol:NAD+ oxidoreductase (EC 1.1.1.77), encoded by gnl_DSMZ_unitig_0_quiver_consensus_2972140_2971001.
- NAD + 1,2-Propanediol <-> H+ + NADH + L-Lactaldehyde in the cytosol. Propane-1,2-diol:NAD+ oxidoreductase (EC 1.1.1.77), encoded by gnl_DSMZ_unitig_0_quiver_consensus_2972140_2971001.
- NAD + (2S)-propane-1,2-diol <-> H+ + NADH + L-Lactaldehyde in the cytosol. (S)-Propane-1,2-diol:NAD+ oxidoreductase (EC 1.1.1.77), encoded by gnl_DSMZ_unitig_0_quiver_consensus_2972140_2971001.
- NAD + (R)-1,2-Propanediol <-> H+ + NADH + D-Lactaldehyde in the cytosol. (R)-Propane-1,2-diol:NAD+ oxidoreductase (EC 1.1.1.77), encoded by gnl_DSMZ_unitig_0_quiver_consensus_2972140_2971001.